# Exopolysaccharide biosynthesis - Acinetobacter sp. LUNF3
KEGG pathway acif00543
Organism: Acinetobacter sp. LUNF3 (Prokaryotes > Bacteria > other Gammaproteobacteria > Acinetobacter)
Genes are placed on KEGG's reference pathway by orthology. The organism may not use every step.
Only part of this genome's gene assignments is listed here.
Class: Metabolism > Glycan biosynthesis and metabolism

Genes
* cysE (MN200_10250): serine O-acetyltransferase [K00640; EC 2.3.1.30]
